One subsystem of GCA_000018045.1 (dienerlab/2026_strain_course), a genome-scale metabolic model of an organism or community that the file does not name: 75 reactions and 12 genes.

1. Dodecanoyl-[acyl-carrier protein]:malonyl-CoA C-acyltransferase(decarboxylating, oxoacyl- and enoyl-reducing), EC 1.3.1.9
   H+ + NADH + (2E)-Dodecenoyl-[acp] -> NAD + Dodecanoyl-ACP  (cytosol)
   Genes: CP000822_1_1146 or CP000822_1_2785 or CP000822_1_983
   KEGG R04724; MetaNetX MNXR109080

2. dodecanoyl-[acyl-carrier-protein]:malonyl-[acyl-carrier-protein] C-acyltransferase (decarboxylating), EC 2.3.1.179, 2.3.1.41
   H+ + Dodecanoyl-ACP + Malonyl-acyl-carrierprotein- -> CO2 + 3-oxotetradecanoyl-acp + ACP  (cytosol)
   Genes: CP000822_1_1628 or CP000822_1_1632 or CP000822_1_2785 or CP000822_1_380 or CP000822_1_4089 or CP000822_1_720 or CP000822_1_983
   KEGG R04726; MetaNetX MNXR109082

3. (3R)-3-Hydroxytetradecanoyl-[acyl-carrier-protein]:NADP+ oxidoreductase, EC 1.1.1.100
   NADP + HMA <-> H+ + NADPH + 3-oxotetradecanoyl-acp  (cytosol)
   Genes: CP000822_1_1630 or CP000822_1_2785 or CP000822_1_4088 or CP000822_1_983
   KEGG R04566; MetaNetX MNXR94944

4. (3R)-3-Hydroxybutanoyl-[acyl-carrier-protein] hydro-lyase, EC 4.2.1.59
   (R)-3-Hydroxybutanoyl-[acyl-carrier protein] -> H2O + But-2-enoyl-[acyl-carrier protein]  (cytosol)
   Genes: CP000822_1_1751 or CP000822_1_2647
   KEGG R04428; MetaNetX MNXR94886

5. Butyryl-[acyl-carrier protein]:malonyl-CoA C-acyltransferase(decarboxylating, oxoacyl- and enoyl-reducing), EC 1.3.1.9
   H+ + NADH + But-2-enoyl-[acyl-carrier protein] -> NAD + Butyryl-ACP  (cytosol)
   Genes: CP000822_1_1146 or CP000822_1_2785 or CP000822_1_983
   KEGG R04429; MetaNetX MNXR108883

6. butyryl-[acyl-carrier protein]:malonyl-[acyl-carrier-protein] C-acyltransferase (decarboxylating), EC 2.3.1.179, 2.3.1.41
   H+ + Butyryl-ACP + Malonyl-acyl-carrierprotein- -> CO2 + 3-Oxohexanoyl-[acp] + ACP  (cytosol)
   Genes: CP000822_1_1628 or CP000822_1_1632 or CP000822_1_2785 or CP000822_1_380 or CP000822_1_4089 or CP000822_1_720 or CP000822_1_983
   KEGG R04952; MetaNetX MNXR109245

7. (3R)-3-Hydroxyhexanoyl-[acyl-carrier-protein]:NADP+ oxidoreductase, EC 1.1.1.100
   NADP + D-3-Hydroxyhexanoyl-[acp] <-> H+ + NADPH + 3-Oxohexanoyl-[acp]  (cytosol)
   Genes: CP000822_1_1630 or CP000822_1_2785 or CP000822_1_4088 or CP000822_1_983
   KEGG R04953; MetaNetX MNXR94952

8. 3-hydroxyacyl-[acyl-carrier-protein] dehydratase (n-C4:0), EC 4.2.1.59
   (R)-3-Hydroxyacyl-[acyl-carrier protein] <-> H2O + But-2-enoyl-[acyl-carrier protein]  (cytosol)
   Genes: CP000822_1_1751 or CP000822_1_2647

9. (3R)-3-Hydroxybutanoyl-[acyl-carrier-protein] hydro-lyase, EC 4.2.1.59
   D-3-Hydroxyhexanoyl-[acp] <-> H2O + (2E)-Hexenoyl-[acp]  (cytosol)
   Genes: CP000822_1_1751 or CP000822_1_2647 or CP000822_1_2785 or CP000822_1_983
   KEGG R04954; MetaNetX MNXR94887

10. Hexanoyl-[acyl-carrier protein]:malonyl-CoA C-acyltransferase(decarboxylating, oxoacyl- and enoyl-reducing), EC 1.3.1.9
   H+ + NADH + (2E)-Hexenoyl-[acp] -> NAD + Hexanoyl-ACP  (cytosol)
   Genes: CP000822_1_1146 or CP000822_1_2785 or CP000822_1_983
   KEGG R04955; MetaNetX MNXR109246

11. hexanoyl-[acyl-carrier protein]:malonyl-[acyl-carrier-protein] C-acyltransferase (decarboxylating), EC 2.3.1.179, 2.3.1.41
   H+ + Hexanoyl-ACP + Malonyl-acyl-carrierprotein- -> CO2 + 3-oxooctanoyl-acp + ACP  (cytosol)
   Genes: CP000822_1_1628 or CP000822_1_1632 or CP000822_1_2785 or CP000822_1_380 or CP000822_1_4089 or CP000822_1_720 or CP000822_1_983
   KEGG R04957; MetaNetX MNXR109248

12. (3R)-3-Hydroxyoctanoyl-[acyl-carrier-protein]:NADP+ oxidoreductase, EC 1.1.1.100
   NADP + (R)-3-Hydroxyoctanoyl-[acyl-carrier protein] <-> H+ + NADPH + 3-oxooctanoyl-acp  (cytosol)
   Genes: CP000822_1_1630 or CP000822_1_2785 or CP000822_1_4088 or CP000822_1_983
   KEGG R04536; MetaNetX MNXR94953

13. (3R)-3-Hydroxypalmitoyl-[acyl-carrier-protein] hydro-lyase, EC 4.2.1.59
   R-3-hydroxypalmitoyl-acyl-carrierprotein- <-> H2O + (2E)-Hexadecenoyl-[acp]  (cytosol)
   Genes: CP000822_1_1751 or CP000822_1_2647 or CP000822_1_2785 or CP000822_1_983
   KEGG R04544; MetaNetX MNXR94881

14. Hexadecanoyl-[acyl-carrier protein]:malonyl-CoA C-acyltransferase(decarboxylating, oxoacyl- and enoyl-reducing), EC 1.3.1.9
   H+ + NADH + (2E)-Hexadecenoyl-[acp] -> NAD + hexadecanoyl-acp  (cytosol)
   Genes: CP000822_1_1146 or CP000822_1_2785 or CP000822_1_983
   KEGG R04969; MetaNetX MNXR109258

15. trans hexadecenoyl-[acp] reductase, EC 1.3.1.9
   H+ + NADH + (2E)-Hexadecenoyl-[acp] -> NAD + Palmitoyl-ACP  (cytosol)
   Genes: CP000822_1_1146

16. 3-oxoacyl-[acyl-carrier-protein] synthase (n-C18:0), EC 2.3.1.179, 2.3.1.41
   H+ + Malonyl-acyl-carrierprotein- + Palmitoyl-ACP -> CO2 + ACP + 3-Oxooctadecanoyl-[acyl-carrier protein]  (cytosol)
   Genes: CP000822_1_1628 or CP000822_1_380 or CP000822_1_4089 or CP000822_1_720

17. 3-oxoacyl-[acyl-carrier-protein] reductase (n-C18:0), EC 1.1.1.100
   H+ + NADPH + 3-Oxooctadecanoyl-[acyl-carrier protein] <-> NADP + R-3-Hydroxyoctadecanoyl-acyl-carrierprotein-  (cytosol)
   Genes: CP000822_1_1630 or CP000822_1_4088

18. 3-hydroxyacyl-[acyl-carrier-protein] dehydratase (n-C18:0), EC 4.2.1.59
   R-3-Hydroxyoctadecanoyl-acyl-carrierprotein- -> H2O + trans-octadec-2-enoyl-[acyl-carrier protein]  (cytosol)
   Genes: CP000822_1_1751 or CP000822_1_2647
   KEGG R07764; MetaNetX MNXR94883

19. (3R)-3-Hydroxybutanoyl-[acyl-carrier-protein] hydro-lyase, EC 4.2.1.59
   (R)-3-Hydroxyoctanoyl-[acyl-carrier protein] -> H2O + (2E)-Octenoyl-[acp]  (cytosol)
   Genes: CP000822_1_1751 or CP000822_1_2647 or CP000822_1_2785 or CP000822_1_983
   KEGG R04537; MetaNetX MNXR94888

20. Octanoyl-[acyl-carrier protein]:malonyl-CoA C-acyltransferase(decarboxylating, oxoacyl- and enoyl-reducing), EC 1.3.1.9
   H+ + NADH + (2E)-Octenoyl-[acp] -> NAD + Octanoyl-ACP  (cytosol)
   Genes: CP000822_1_1146 or CP000822_1_2785 or CP000822_1_983
   KEGG R04958; MetaNetX MNXR109249

21. Octanoyl-[acyl-carrier protein]:malonyl-[acyl-carrier-protein] C-acyltransferase (decarboxylating), EC 2.3.1.179, 2.3.1.41
   H+ + Octanoyl-ACP + Malonyl-acyl-carrierprotein- -> CO2 + 3-oxodecanoyl-acp + ACP  (cytosol)
   Genes: CP000822_1_1628 or CP000822_1_1632 or CP000822_1_2785 or CP000822_1_380 or CP000822_1_4089 or CP000822_1_720 or CP000822_1_983
   KEGG R04960; MetaNetX MNXR109251

22. (3R)-3-Hydroxydecanoyl-[acyl-carrier-protein]:NADP+ oxidoreductase, EC 1.1.1.100
   H+ + NADPH + 3-oxodecanoyl-acp -> NADP + (R)-3-Hydroxydecanoyl-[acyl-carrier protein]  (cytosol)
   Genes: CP000822_1_1630 or CP000822_1_2785 or CP000822_1_4088 or CP000822_1_983
   KEGG R04534; MetaNetX MNXR94941

23. (3R)-3-Hydroxybutanoyl-[acyl-carrier-protein] hydro-lyase, EC 4.2.1.59
   (R)-3-Hydroxydecanoyl-[acyl-carrier protein] <-> H2O + (2E)-Decenoyl-[acp]  (cytosol)
   Genes: CP000822_1_1751 or CP000822_1_2647 or CP000822_1_2785 or CP000822_1_983
   KEGG R04535; MetaNetX MNXR94876

24. Decanoyl-[acyl-carrier protein]:malonyl-CoA C-acyltransferase(decarboxylating, oxoacyl- and enoyl-reducing), EC 1.3.1.9
   H+ + NADH + (2E)-Decenoyl-[acp] -> NAD + Decanoyl-ACP  (cytosol)
   Genes: CP000822_1_1146 or CP000822_1_2785 or CP000822_1_983
   KEGG R04961; MetaNetX MNXR109252

25. Decanoyl-[acyl-carrier protein]:malonyl-[acyl-carrier-protein] C-acyltransferase (decarboxylating), EC 2.3.1.179, 2.3.1.41
   H+ + Decanoyl-ACP + Malonyl-acyl-carrierprotein- -> CO2 + 3-oxododecanoyl-acp + ACP  (cytosol)
   Genes: CP000822_1_1628 or CP000822_1_1632 or CP000822_1_2785 or CP000822_1_380 or CP000822_1_4089 or CP000822_1_720 or CP000822_1_983
   KEGG R04963; MetaNetX MNXR109254

26. (3R)-3-Hydroxydodecanoyl-[acyl-carrier-protein]:NADP+ oxidoreductase, EC 1.1.1.100
   NADP + D-3-Hydroxydodecanoyl-[acp] <-> H+ + NADPH + 3-oxododecanoyl-acp  (cytosol)
   Genes: CP000822_1_1630 or CP000822_1_2785 or CP000822_1_4088 or CP000822_1_983
   KEGG R04964; MetaNetX MNXR94942

27. (3R)-3-Hydroxypalmitoyl-[acyl-carrier-protein] hydro-lyase, EC 4.2.1.59
   HMA <-> H2O + (2E)-Tetradecenoyl-[acp]  (cytosol)
   Genes: CP000822_1_1751 or CP000822_1_2647 or CP000822_1_2785 or CP000822_1_983
   KEGG R04568; MetaNetX MNXR94879

28. Tetradecanoyl-[acyl-carrier protein]:malonyl-CoA C-acyltransferase(decarboxylating, oxoacyl- and enoyl-reducing), EC 1.3.1.9
   H+ + NADH + (2E)-Tetradecenoyl-[acp] -> NAD + Myristoyl-ACP  (cytosol)
   Genes: CP000822_1_1146 or CP000822_1_2785 or CP000822_1_983
   KEGG R04966; MetaNetX MNXR109255

29. Tetradecanoyl-[acyl-carrier protein]:malonyl-[acyl-carrier-protein] C-acyltransferase (decarboxylating), EC 2.3.1.179, 2.3.1.41
   H+ + Myristoyl-ACP + Malonyl-acyl-carrierprotein- -> CO2 + 3-oxohexadecanoyl-acp + ACP  (cytosol)
   Genes: CP000822_1_1628 or CP000822_1_1632 or CP000822_1_2785 or CP000822_1_380 or CP000822_1_4089 or CP000822_1_720 or CP000822_1_983
   KEGG R04968; MetaNetX MNXR109257

30. (3R)-3-Hydroxypalmitoyl-[acyl-carrier-protein]:NADP+ oxidoreductase, EC 1.1.1.100
   NADP + R-3-hydroxypalmitoyl-acyl-carrierprotein- <-> H+ + NADPH + 3-oxohexadecanoyl-acp  (cytosol)
   Genes: CP000822_1_1630 or CP000822_1_2785 or CP000822_1_4088 or CP000822_1_983
   KEGG R04543; MetaNetX MNXR94946

31. (3R)-3-Hydroxybutanoyl-[acyl-carrier protein]:NADP+ oxidoreductase, EC 1.1.1.100
   NADP + (R)-3-Hydroxybutanoyl-[acyl-carrier protein] <-> H+ + NADPH + Acetoacetyl-ACP  (cytosol)
   Genes: CP000822_1_1630 or CP000822_1_2785 or CP000822_1_4088 or CP000822_1_983
   KEGG R04533; MetaNetX MNXR94951

32. Acyl-[acyl-carrier-protein]:malonyl-[acyl-carrier-protein] C-acyltransferase (decarboxylating), EC 2.3.1.179, 2.3.1.41
   H+ + Malonyl-acyl-carrierprotein- + Acetyl-ACP -> CO2 + Acetoacetyl-ACP + ACP  (cytosol)
   Genes: CP000822_1_1628 or CP000822_1_1632 or CP000822_1_2785 or CP000822_1_380 or CP000822_1_4089 or CP000822_1_720 or CP000822_1_983
   KEGG R04355; MetaNetX MNXR100912

33. 4-methyl-3-oxo-hexanoyl-ACP:NADP+ oxidoreductase, EC 1.1.1.100
   H+ + NADPH + 4-methyl-3-oxo-hexanoyl-ACP <-> NADP + 4-methyl-3-hydroxy-hexanoyl-ACP  (cytosol)
   Genes: CP000822_1_1630 or CP000822_1_4088

34. 6-methyl-3-oxo-octanoyl-ACP:NADP+ oxidoreductase, EC 1.1.1.100
   H+ + NADPH + 6-methyl-3-oxo-octanoyl-ACP <-> NADP + 6-methyl-3-hydroxy-octanoyl-ACP  (cytosol)
   Genes: CP000822_1_1630 or CP000822_1_4088

35. 8-methyl-3-oxo-decanoyl-ACP:NADP+ oxidoreductase, EC 1.1.1.100
   H+ + NADPH + 8-methyl-3-oxo-decanoyl-ACP <-> NADP + 8-methyl-3-hydroxy-decanoyl-ACP  (cytosol)
   Genes: CP000822_1_1630 or CP000822_1_4088

36. 10-methyl-3-oxo-dodecanoyl-ACP:NADP+ oxidoreductase, EC 1.1.1.100
   H+ + NADPH + 10-methyl-3-oxo-dodecanoyl-ACP <-> NADP + 10-methyl-3-hydroxy-dodecanoyl-ACP  (cytosol)
   Genes: CP000822_1_1630 or CP000822_1_4088

37. 12-methyl-3-oxo-tetra-decanoyl-ACP:NADP+ oxidoreductase, EC 1.1.1.100
   H+ + NADPH + 12-methyl-3-oxo-tetra-decanoyl-ACP <-> NADP + 12-methyl-3-hydroxy-tetra-decanoyl-ACP  (cytosol)
   Genes: CP000822_1_1630 or CP000822_1_4088

38. 14-methyl-3-oxo-hexa-decanoyl-ACP:NADP+ oxidoreductase, EC 1.1.1.100
   H+ + NADPH + 14-methyl-3-oxo-hexa-decanoyl-ACP <-> NADP + 14-methyl-3-hydroxy-hexa-decanoyl-ACP  (cytosol)
   Genes: CP000822_1_1630 or CP000822_1_4088

39. 5-methyl-3-oxo-hexanoyl-ACP:NADP+ oxidoreductase, EC 1.1.1.100
   H+ + NADPH + 5-methyl-3-oxo-hexanoyl-ACP <-> NADP + 5-methyl-3-hydroxy-hexanoyl-ACP  (cytosol)
   Genes: CP000822_1_1630 or CP000822_1_4088

40. 7-methyl-3-oxo-octanoyl-ACP:NADP+ oxidoreductase, EC 1.1.1.100
   H+ + NADPH + 7-methyl-3-oxo-octanoyl-ACP <-> NADP + 7-methyl-3-hydroxy-octanoyl-ACP  (cytosol)
   Genes: CP000822_1_1630 or CP000822_1_4088

41. 9-methyl-3-oxo-decanoyl-ACP:NADP+ oxidoreductase, EC 1.1.1.100
   H+ + NADPH + 9-methyl-3-oxo-decanoyl-ACP <-> NADP + 9-methyl-3-hydroxy-decanoyl-ACP  (cytosol)
   Genes: CP000822_1_1630 or CP000822_1_4088

42. 11-methyl-3-oxo-dodecanoyl-ACP:NADP+ oxidoreductase, EC 1.1.1.100
   H+ + NADPH + 11-methyl-3-oxo-dodecanoyl-ACP <-> NADP + 11-methyl-3-hydroxy-dodecanoyl-ACP  (cytosol)
   Genes: CP000822_1_1630 or CP000822_1_4088

43. 13-methyl-3-oxo-tetra-decanoyl-ACP:NADP+ oxidoreductase, EC 1.1.1.100
   H+ + NADPH + 13-methyl-3-oxo-tetra-decanoyl-ACP <-> NADP + 13-methyl-3-hydroxy-tetra-decanoyl-ACP  (cytosol)
   Genes: CP000822_1_1630 or CP000822_1_4088

44. 15-methyl-3-oxo-hexa-decanoyl-ACP:NADP+ oxidoreductase, EC 1.1.1.100
   H+ + NADPH + 15-methyl-3-oxo-hexa-decanoyl-ACP <-> NADP + 15-methyl-3-hydroxy-hexa-decanoyl-ACP  (cytosol)
   Genes: CP000822_1_1630 or CP000822_1_4088

45. 4-methyl-3-oxo-pentanoyl-ACP:NADP+ oxidoreductase, EC 1.1.1.100
   H+ + NADPH + 4-methyl-3-oxo-pentanoyl-ACP <-> NADP + 4-methyl-3-hydroxy-pentanoyl-ACP  (cytosol)
   Genes: CP000822_1_1630 or CP000822_1_4088

46. 6-methyl-3-oxo-heptanoyl-ACP:NADP+ oxidoreductase, EC 1.1.1.100
   H+ + NADPH + 6-methyl-3-oxo-heptanoyl-ACP <-> NADP + 6-methyl-3-hydroxy-heptanoyl-ACP  (cytosol)
   Genes: CP000822_1_1630 or CP000822_1_4088

47. 8-methyl-3-oxo-nonanoyl-ACP:NADP+ oxidoreductase, EC 1.1.1.100
   H+ + NADPH + 8-methyl-3-oxo-nonanoyl-ACP <-> NADP + 8-methyl-3-hydroxy-nonanoyl-ACP  (cytosol)
   Genes: CP000822_1_1630 or CP000822_1_4088

48. 10-methyl-3-oxo-undecanoyl-ACP:NADP+ oxidoreductase, EC 1.1.1.100
   H+ + NADPH + 10-methyl-3-oxo-undecanoyl-ACP <-> NADP + 10-methyl-3-hydroxy-undecanoyl-ACP  (cytosol)
   Genes: CP000822_1_1630 or CP000822_1_4088

49. 12-methyl-3-oxo-tridecanoyl-ACP:NADP+ oxidoreductase, EC 1.1.1.100
   H+ + NADPH + 12-methyl-3-oxo-tridecanoyl-ACP <-> NADP + 12-methyl-3-hydroxy-tridecanoyl-ACP  (cytosol)
   Genes: CP000822_1_1630 or CP000822_1_4088

50. 14-methyl-3-oxo-pentadecanoyl-ACP:NADP+ oxidoreductase, EC 1.1.1.100
   H+ + NADPH + 14-methyl-3-oxo-pentadecanoyl-ACP <-> NADP + 14-methyl-3-hydroxy-pentadecanoyl-ACP  (cytosol)
   Genes: CP000822_1_1630 or CP000822_1_4088

51. 3-Hydroxyoctodecanoyl-ACP:NADP+ oxidoreductase, EC 1.1.1.100
   H+ + NADPH + 3-Oxooctodecanoyl-ACP <-> NADP + 3-Hydroxyoctodecanoyl-ACP  (cytosol)
   Genes: CP000822_1_1630 or CP000822_1_4088

52. acyl-[acyl-carrier-protein]:NAD+ oxidoreductase, EC 1.3.1.9
   H+ + NADH + trans-2,3-Dehydroacyl-[acyl-carrier protein] -> NAD + Acyl-[acyl-carrier protein]  (cytosol)
   Genes: CP000822_1_1146
   KEGG R01403; MetaNetX MNXR106970

53. (3R)-3-Hydroxypalmitoyl-[acyl-carrier protein] hydro-lyase, EC 4.2.1.59
   R-3-hydroxypalmitoyl-acyl-carrierprotein- <-> H2O + 2-Hexadecenoyl-[acyl-carrier protein]  (cytosol)
   Genes: CP000822_1_1751 or CP000822_1_2647

54. rxn07579, EC 1.3.1.9
   H+ + NADH + (2E)-Octadecenoyl-[acp] -> NAD + Stearoyl-[acyl-carrier protein]  (cytosol)
   Genes: CP000822_1_1146
   KEGG R07765; MetaNetX MNXR111353

55. 3-oxoacyl-[acyl-carrier-protein] synthase (n-C12:1), EC 2.3.1.179, 2.3.1.41
   H+ + Malonyl-acyl-carrierprotein- + cis-dec-3-enoyl-[acyl-carrier protein] -> CO2 + ACP + 3-oxo-cis-dodec-5-enoyl-[acyl-carrier protein]  (cytosol)
   Genes: CP000822_1_1628 or CP000822_1_380 or CP000822_1_4089 or CP000822_1_720

56. 3-oxoacyl-[acyl-carrier-protein] reductase (n-C12:1), EC 1.1.1.100
   H+ + NADPH + 3-oxo-cis-dodec-5-enoyl-[acyl-carrier protein] <-> NADP + (R)-3-hydroxy-cis-dodec-5-enoyl-[acyl-carrier protein]  (cytosol)
   Genes: CP000822_1_1630 or CP000822_1_4088

57. 3-hydroxyacyl-[acyl-carrier-protein] dehydratase (n-C12:1), EC 4.2.1.59
   (R)-3-hydroxy-cis-dodec-5-enoyl-[acyl-carrier protein] -> H2O + trans-3-cis-5-dodecenoyl-[acyl-carrier protein]  (cytosol)
   Genes: CP000822_1_1751 or CP000822_1_2647

58. enoyl-[acyl-carrier-protein] reductase (NADH) (n-C12:1), EC 1.3.1.9
   H+ + NADH + trans-3-cis-5-dodecenoyl-[acyl-carrier protein] <-> NAD + cis-dodec-5-enoyl-[acyl-carrier protein]  (cytosol)
   Genes: CP000822_1_1146

59. 3-oxoacyl-[acyl-carrier-protein] synthase (n-C14:1), EC 2.3.1.179, 2.3.1.41
   H+ + Malonyl-acyl-carrierprotein- + cis-dodec-5-enoyl-[acyl-carrier protein] -> CO2 + ACP + 3-oxo-cis-myristol-7-eoyl-[acyl-carrier protein]  (cytosol)
   Genes: CP000822_1_1628 or CP000822_1_380 or CP000822_1_4089 or CP000822_1_720

60. 3-oxoacyl-[acyl-carrier-protein] reductase (n-C14:1), EC 1.1.1.100
   H+ + NADPH + 3-oxo-cis-myristol-7-eoyl-[acyl-carrier protein] <-> NADP + (R)-3-hydroxy-cis-myristol-7-eoyl-[acyl-carrier protein]  (cytosol)
   Genes: CP000822_1_1630 or CP000822_1_4088

61. 3-hydroxyacyl-[acyl-carrier-protein] dehydratase (n-C14:1), EC 4.2.1.59
   (R)-3-hydroxy-cis-myristol-7-eoyl-[acyl-carrier protein] -> H2O + trans-3-cis-7-myristoleoyl-[acyl-carrier protein]  (cytosol)
   Genes: CP000822_1_1751 or CP000822_1_2647

62. enoyl-[acyl-carrier-protein] reductase (NADH) (n-C14:1), EC 1.3.1.9
   H+ + NADH + trans-3-cis-7-myristoleoyl-[acyl-carrier protein] <-> NAD + Tetradecenoyl-ACP  (cytosol)
   Genes: CP000822_1_1146

63. 3-oxoacyl-[acyl-carrier-protein] synthase (n-C16:1), EC 2.3.1.179, 2.3.1.41
   H+ + Malonyl-acyl-carrierprotein- + Tetradecenoyl-ACP -> CO2 + ACP + 3-oxo-cis-palm-9-eoyl-[acyl-carrier protein]  (cytosol)
   Genes: CP000822_1_1628 or CP000822_1_380 or CP000822_1_4089 or CP000822_1_720

64. 3-oxoacyl-[acyl-carrier-protein] reductase (n-C16:1), EC 1.1.1.100
   H+ + NADPH + 3-oxo-cis-palm-9-eoyl-[acyl-carrier protein] <-> NADP + (R)-3-hydroxy-cis-palm-9-eoyl-[acyl-carrier protein]  (cytosol)
   Genes: CP000822_1_1630 or CP000822_1_4088

65. 3-hydroxyacyl-[acyl-carrier-protein] dehydratase (n-C16:1), EC 4.2.1.59
   (R)-3-hydroxy-cis-palm-9-eoyl-[acyl-carrier protein] -> H2O + trans-3-cis-9-palmitoleoyl-[acyl-carrier protein]  (cytosol)
   Genes: CP000822_1_1751 or CP000822_1_2647

66. enoyl-[acyl-carrier-protein] reductase (NADH) (n-C16:1), EC 1.3.1.9
   H+ + NADH + trans-3-cis-9-palmitoleoyl-[acyl-carrier protein] <-> NAD + Hexadecenoyl-ACP  (cytosol)
   Genes: CP000822_1_1146

67. 3-oxoacyl-[acyl-carrier-protein] synthase (n-C18:1), EC 2.3.1.179, 2.3.1.41
   H+ + Malonyl-acyl-carrierprotein- + Hexadecenoyl-ACP -> CO2 + ACP + 3-oxo-cis-vacc-11-enoyl-[acyl-carrier protein]  (cytosol)
   Genes: CP000822_1_1628 or CP000822_1_380 or CP000822_1_4089 or CP000822_1_720

68. 3-oxoacyl-[acyl-carrier-protein] reductase (n-C18:1), EC 1.1.1.100
   H+ + NADPH + 3-oxo-cis-vacc-11-enoyl-[acyl-carrier protein] <-> NADP + (R)-3-hydroxy-cis-vacc-11-enoyl-[acyl-carrier protein]  (cytosol)
   Genes: CP000822_1_1630 or CP000822_1_4088

69. 3-hydroxyacyl-[acyl-carrier-protein] dehydratase (n-C18:1), EC 4.2.1.59
   (R)-3-hydroxy-cis-vacc-11-enoyl-[acyl-carrier protein] -> H2O + trans-3-cis-11-vacceoyl-[acyl-carrier protein]  (cytosol)
   Genes: CP000822_1_1751 or CP000822_1_2647

70. enoyl-[acyl-carrier-protein] reductase (NADH) (n-C18:1), EC 1.3.1.9
   H+ + NADH + trans-3-cis-11-vacceoyl-[acyl-carrier protein] <-> NAD + Octadecenoyl-ACP  (cytosol)
   Genes: CP000822_1_1146

71. b-ketoacyl synthetase (Iso-C14:0), EC 2.3.1.179, 2.3.1.41
   12 H+ + 8 NADPH + 4 Malonyl-acyl-carrierprotein- + Iso-C6:0 ACP -> 4 H2O + 4 CO2 + 8 NADP + 4 ACP + Iso-C14:0 ACP  (cytosol)
   Genes: CP000822_1_1628 or CP000822_1_380 or CP000822_1_4089 or CP000822_1_720

72. b-ketoacyl synthetase (Iso-C15:0), EC 2.3.1.179, 2.3.1.41
   12 H+ + 8 NADPH + 4 Malonyl-acyl-carrierprotein- + Iso-C7:0 ACP -> 4 H2O + 4 CO2 + 8 NADP + 4 ACP + iso-C15:0 ACP  (cytosol)
   Genes: CP000822_1_1628 or CP000822_1_380 or CP000822_1_4089 or CP000822_1_720

73. b-ketoacyl synthetase (C15:0), EC 2.3.1.179, 2.3.1.41
   15 H+ + 10 NADPH + 5 Malonyl-acyl-carrierprotein- + Fatty Acid (n-C5:0 ACP) -> 5 H2O + 5 CO2 + 10 NADP + 5 ACP + pentadecanoyl-ACP (n-C15:0ACP)  (cytosol)
   Genes: CP000822_1_1628 or CP000822_1_380 or CP000822_1_4089 or CP000822_1_720

74. b-ketoacyl synthetase (Iso-C16:0), EC 2.3.1.179, 2.3.1.41
   15 H+ + 10 NADPH + 5 Malonyl-acyl-carrierprotein- + Iso-C6:0 ACP -> 5 H2O + 5 CO2 + 10 NADP + 5 ACP + Iso-C16:0 ACP  (cytosol)
   Genes: CP000822_1_1628 or CP000822_1_380 or CP000822_1_4089 or CP000822_1_720

75. b-ketoacyl synthetase (C17:0), EC 2.3.1.179, 2.3.1.41
   18 H+ + 12 NADPH + 6 Malonyl-acyl-carrierprotein- + Fatty Acid (n-C5:0 ACP) -> 6 H2O + 6 CO2 + 12 NADP + 6 ACP + heptadecanoyl-ACP (n-C17:0ACP)  (cytosol)
   Genes: CP000822_1_1628 or CP000822_1_380 or CP000822_1_4089 or CP000822_1_720

Subsystem: oleate biosynthesis IV (anaerobic)